AGORA2 Streptococcus mitis B6: Pyrimidine synthesis
Organism: Streptococcus mitis B6
22 reactions and 19 genes.

1. Carbamoyl-Phosphate Synthase (Glutamine-Hydrolysing), EC 6.3.5.5
   2 ATP + L-glutamine + Water + Bicarbonate → 2 ADP + Carbamoyl phosphate + L-glutamate + 2 proton + hydrogenphosphate  (cytosol)
   Genes: 365659.3.1243_1.peg or 365659.3.1244_4.peg

2. aspartate carbamoyltransferase, EC 2.1.3.2
   L-aspartate + Carbamoyl phosphate → N-Carbamoyl-L-aspartate + proton + hydrogenphosphate  (cytosol)
   Genes: 365659.3.1245_5.peg

3. Dihydroorotase, EC 3.5.2.3
   (S)-dihydroorotate + Water ⇌ N-Carbamoyl-L-aspartate + proton  (cytosol)
   Genes: 365659.3.1061_6.peg

4. CTP Synthase (Glutamine), EC 6.3.4.2
   ATP + L-glutamine + Water + UTP → ADP + CTP + L-glutamate + 2 proton + hydrogenphosphate  (cytosol)
   Genes: 365659.3.401_19.peg

5. Fumarate dependent DHORD, EC 1.3.98.1
   (S)-dihydroorotate + Fumarate → Orotate + Succinate  (cytosol)
   Genes: 365659.3.806_9.peg

6. Orotidine-5-phosphate pyrophosphate phosphoribosyltransferase, EC 2.4.2.10
   Orotate + 5-Phospho-alpha-D-ribose 1-diphosphate → Orotidine 5-phosphate + Diphosphate  (cytosol)
   Genes: 365659.3.1452_13.peg

7. Orotidine-5-Phosphate Decarboxylase, EC 4.1.1.23
   proton + Orotidine 5-phosphate → Carbon dioxide + UMP  (cytosol)
   Genes: 365659.3.1453_14.peg

8. Uridine Kinase (ATP:Uridine), EC 2.7.1.213, 2.7.1.48
   ATP + Uridine → ADP + proton + UMP  (cytosol)
   Genes: smi_1013 or YP_003446125.1

9. cytidine kinase (dCTP:Cytidine), EC 2.7.1.48
   Cytidine + dCTP → CMP + dCDP + proton  (cytosol)
   Genes: smi_1013

10. cytidine kinase (dUTP:Cytidine), EC 2.7.1.48
   Cytidine + dUTP → CMP + dUDP + proton  (cytosol)
   Genes: smi_1013

11. cytidine kinase (dATP:Cytidine), EC 2.7.1.48
   Cytidine + dATP → CMP + dADP + proton  (cytosol)
   Genes: smi_1013

12. cytidine kinase (dGTP:Cytidine), EC 2.7.1.48
   Cytidine + dGTP → CMP + dGDP + proton  (cytosol)
   Genes: smi_1013

13. cytidine kinase (dTTP:Cytidine), EC 2.7.1.48
   Cytidine + dTTP → CMP + dTDP + proton  (cytosol)
   Genes: smi_1013

14. uridine kinase (GTP:Uridine), EC 2.7.1.48
   GTP + Uridine → GDP + proton + UMP  (cytosol)
   Genes: smi_1013 or YP_003446125.1

15. uridine kinase (ITP:Uridine), EC 2.7.1.48
   ITP(3-) + Uridine → proton + IDP(3-) + UMP  (cytosol)
   Genes: smi_1013 or YP_003446125.1

16. uridine kinase (UTP:Uridine), EC 2.7.1.48
   Uridine + UTP → proton + UDP + UMP  (cytosol)
   Genes: smi_1013

17. uridine kinase (dCTP:Uridine), EC 2.7.1.48
   dCTP + Uridine → dCDP + proton + UMP  (cytosol)
   Genes: smi_1013

18. uridine kinase (dUTP:Uridine), EC 2.7.1.48
   dUTP + Uridine → dUDP + proton + UMP  (cytosol)
   Genes: smi_1013

19. uridine kinase (dATP:Uridine), EC 2.7.1.48
   dATP + Uridine → dADP + proton + UMP  (cytosol)
   Genes: smi_1013

20. uridine kinase (dGTP:Uridine), EC 2.7.1.48
   dGTP + Uridine → dGDP + proton + UMP  (cytosol)
   Genes: smi_1013

21. uridine kinase (dTTP:Uridine), EC 2.7.1.48
   dTTP + Uridine → dTDP + proton + UMP  (cytosol)
   Genes: smi_1013

22. yUMP synthetase, EC 4.2.1.70
   alpha-D-Ribose 5-phosphate + uracil ⇌ Water + Pseudouridine 5-phosphate  (cytosol)
   Genes: ((smi_1012 or YP_003446124.1) and (YP_003445793.1 or smi_0676)) or (unknown gene and smi_0932 and unknown genes and (smi_1454 or YP_003445478.1 or smi_0267) and smi_0339)

Genes: 365659.3.1245_5.peg, 365659.3.1243_1.peg, 365659.3.1244_4.peg, 365659.3.401_19.peg, 365659.3.806_9.peg, 365659.3.1061_6.peg, 365659.3.1453_14.peg, 365659.3.1452_13.peg, smi_1013, YP_003446125.1, smi_1012, YP_003446124.1, YP_003445793.1, smi_0676, smi_0932, smi_1454, YP_003445478.1, smi_0267, smi_0339